AGORA2 Cronobacter sakazakii 2151: Geraniol degradation
Organism: Cronobacter sakazakii 2151
4 reactions and 10 genes.

reaction | equation | compartment | EC | gene rule | PMID
GDPDPL: geranyl-diphosphate diphosphate-lyase [(3R)-linalool-forming] | Geranyl diphosphate + H2O <=> (3R)-Linalool + Diphosphate | cytosol | - | UOI_RS0109395 or mgsA | -
GRNLOR: geranial:NAD+ oxidoreductase | H2O + NAD+ + trans-Citral <=> Geranic acid + 2 H+ + NADH | cytosol | - | UOI_RS0101165 or WP_004388554.1 or asd | -
HMHOR: 3-hydroxy-5-methylhex-4-enoyl-CoA:NAD+ oxidoreductase | 3-Hydroxy-5-methylhex-4-enoyl-CoA + NAD+ <=> 5-Methyl-3-oxo-4-hexenoyl-CoA + H+ + NADH | cytosol | - | UOI_RS0115780 or WP_071602609.1 or UOI_RS0103715 | -
HMPGCOAAL: 3-hydroxy-3-(4-methylpent-3-en-1-yl)glutaryl-CoA acetate-lyase | 3-Hydroxy-3-(4-methylpent-3-en-1-yl)glutaryl-CoA <=> 7-Methyl-3-oxo-6-octenoyl-CoA + Acetate | cytosol | - | UOI_RS0104155 or WP_015387068.1 | -